AGORA2 Salmonella enterica subsp enterica serovar Newport str CVM 21559: Sphingolipid metabolism
Organism: Salmonella enterica subsp enterica serovar Newport str CVM 21559
8 reactions and 7 genes.

1. N-Acetyl-D-galactosaminyl-(N-acetylneuraminyl)-D-galactosyl-D-glucosylceramide Hydrolase (AGAGGCERH)
   N-Acetyl-D-galactosaminyl-1,4-beta-N-acetylneuraminyl-2,3-alpha-D- galactosyl-1,4-beta-D-glucosylceramide + H2O <-> N-acetylneuraminate + GA2  (cytosol)
   Genes: SEEN559_RS36340 or WP_000871555.1

2. (N-Acetylneuraminyl)-D-galactosyl-D-glucosylceramide hydrolase (DGALGCH)
   beta-D-Galactosyl-1,4-beta-D-glucosylceramide + N-acetylneuraminate <-> alpha-N-acetylneuraminosyl-(2->3)-beta-D-galactosyl-(1->4)-beta-D-glucosylceramide(1-) + H2O  (cytosol)
   Genes: SEEN559_RS36340 or WP_000871555.1

3. Sialidase, Cytosol (Neu2) (NEU21)
   N-acetylneuraminosyl-D-galactosyl-N-acetyl-D-galactosaminyl-(N-acetylneuraminosyl)-D-galactosyl-D-glucosylceramide dianion + H2O -> N-acetylneuraminate + ganglioside GM1  (cytosol)
   Genes: WP_000871555.1 or SEEN559_RS36340

4. Serine C-Palmitoyltransferase (SERPT), EC 2.3.1.50
   H+ + Palmitoyl-CoA (n-C16:0CoA) + L-serine -> (2S)-1-hydroxy-3-oxooctadecan-2-aminium + CO2 + CoA  (cytosol)
   Genes: WP_000149708.1
   KEGG R01281; MetaNetX MNXR104347

5. S-Adenosyl-L-Methionine:Methylethanolamine Phosphate N-Methyltransferase (r0788), EC 2.1.1.103
   N-methylethanolaminium phosphate(1-) + S-Adenosyl-L-methionine <-> Phosphodimethylethanolamine + S-Adenosyl-L-homocysteine + 2 H+  (cytosol)
   Genes: WP_000138962.1
   KEGG R06868; MetaNetX MNXR105385

6. S-Adenosyl-L-Methionine:Phosphodimethylethanolamine N-Methyltransferase (r0789), EC 2.1.1.103
   Phosphodimethylethanolamine + S-Adenosyl-L-methionine <-> S-Adenosyl-L-homocysteine + choline phosphate(1-)  (cytosol)
   Genes: WP_000138962.1
   KEGG R06869; MetaNetX MNXR105386

7. Sphingomyelin Phosphodiesterase (HMR_0795), EC 3.1.4.12
   H2O + sphingomyelin betaine -> choline phosphate(1-) + N-acylsphingosine + H+  (cytosol)
   Genes: WP_000589385.1 or SEEN559_RS37655

8. Sphingomyelin Synthase (Homo Sapiens) (SMS)
   N-acylsphingosine + Phosphatidylcholine -> diglyceride + sphingomyelin betaine  (cytosol)
   Genes: WP_000458893.1
   MetaNetX MNXR104453